Model Exported from COBRA Toolbox (hongzhonglu/yeast_GEM_multi_omics_analysis): Fatty acid biosynthesis
Organism: Saccharomyces cerevisiae S288C
17 reactions and 10 genes.

- acetyl-CoA + ACP1 <=> acetyl-ACP + CoA in the cytoplasm. acetyl-CoA ACP transacylase, encoded by ACP1.
- acetyl-CoA + ATP + bicarbonate => ADP + H+ + malonyl-CoA + phosphate in the cytoplasm. acetyl-CoA carboxylase, reaction, encoded by BPL1 and ACC1.
- acetyl-CoA + 21 H+ + 7 malonyl-CoA + 14 NADPH => 7 CO2 + 7 CoA + 7 H2O + 14 NADP(+) + palmitoyl-CoA in the cytoplasm. fatty-acyl-CoA synthase (n-C16:0CoA), encoded by FAS1 and FAS2.
- acetyl-CoA + 24 H+ + 8 malonyl-CoA + 16 NADPH => 8 CO2 + 8 CoA + 8 H2O + 16 NADP(+) + stearoyl-CoA in the cytoplasm. fatty-acyl-CoA synthase (n-C18:0CoA), encoded by FAS1 and FAS2.
- CoA + ATP + myristate <=> myristoyl-CoA + AMP + diphosphate in the cytoplasm. fatty-acid--CoA ligase (tetradecanoate), ER membrane, encoded by FAA4 or FAA1.
- CoA + ATP + palmitate <=> palmitoyl-CoA + AMP + diphosphate in the cytoplasm. fatty-acid--CoA ligase (hexadecanoate), ER membrane, encoded by FAA4 or FAA1.
- CoA + ATP + palmitoleate <=> palmitoleoyl-CoA(4-) + AMP + diphosphate in the cytoplasm. fatty-acid--CoA ligase (hexadecenoate), ER membrane, encoded by FAA4 or FAA1.
- CoA + ATP + stearate <=> stearoyl-CoA + AMP + diphosphate in the cytoplasm. fatty-acid--CoA ligase (octadecanoate), ER membrane, encoded by FAA4 or FAA1.
- CoA + ATP + oleate <=> oleoyl-CoA + AMP + diphosphate in the cytoplasm. fatty-acid--CoA ligase (octadecenoate), ER membrane, encoded by FAA4 or FAA1.
- CoA + ATP + myristate <=> diphosphate + AMP + myristoyl-CoA in the cytoplasm. fatty-acid--CoA ligase (tetradecanoate), lipid particle, encoded by FAA4 or FAA1.
- CoA + ATP + palmitate <=> diphosphate + AMP + palmitoyl-CoA in the cytoplasm. fatty-acid--CoA ligase (hexadecanoate), lipid particle, encoded by FAA4 or FAA1.
- CoA + ATP + palmitoleate <=> diphosphate + AMP + palmitoleoyl-CoA(4-) in the cytoplasm. fatty-acid--CoA ligase (hexadecenoate), lipid particle, encoded by FAA4 or FAA1.
- CoA + ATP + stearate <=> diphosphate + AMP + stearoyl-CoA in the cytoplasm. fatty-acid--CoA ligase (octadecanoate), lipid particle, encoded by FAA4 or FAA1.
- CoA + ATP + oleate <=> diphosphate + AMP + oleoyl-CoA in the cytoplasm. fatty-acid--CoA ligase (octadecenoate), lipid particle, encoded by FAA4 or FAA1.
- CoA + ATP + lignoceric acid <=> diphosphate + AMP + tetracosanoyl-CoA in the cytoplasm. fatty-acid--CoA ligase (lignoceric acid), lipid particle, encoded by FAT1.
- CoA + ATP + cerotic acid <=> diphosphate + AMP + hexacosanoyl-CoA in the cytoplasm. fatty-acid--CoA ligase (cerotic acid), lipid particle, encoded by FAT1.
- ATP + CoA + (9Z,12Z)-octadecadienoate => AMP + diphosphate + trans-2,cis-9-octadecadienoyl-CoA in the cytoplasm. long-chain-fatty-acid---CoA ligase, encoded by FAA1 or FAA2 or FAA4 or FAA3. metabolites observed in metabolomics data (PR #156)